One subsystem of No description (dengxiao01/model_contorl), a genome-scale metabolic model of Thermotoga maritima MSB8: 4 reactions and 4 genes.
The model file names no subsystems; reactions are grouped by the subsystem or pathway that their identifiers have in BiGG, VMH, KEGG or MetaCyc, so a group may be only a fragment of its pathway.

reaction | equation | compartment | EC | gene rule | PMID
mnxr112107 | beta-D-fructose 6-phosphate + D-erythrose 4-phosphate ⇌ D-sedoheptulose 7-phosphate + D-glyceraldehyde 3-phosphate | generic compartment 1 | 2.2.1.2 | tal;TM_0295 | -
mnxr153401 | 2-deoxy-D-ribose 5-phosphate ⇌ D-glyceraldehyde 3-phosphate + acetaldehyde | generic compartment 1 | 4.1.2.4 | deoC;TM_1559 | -
mnxr188641 | 6-phospho-D-glucono-1,5-lactone + H2O ⇌ H(+) + 6-phospho-D-gluconate | generic compartment 1 | 3.1.1.31 | pgl;devB;TM_1154 | -
mnxr192434 | 6-phospho-D-glucono-1,5-lactone + H(+) + NADPH ⇌ D-glucose 6-phosphate + NADP(+) | generic compartment 1 | 1.1.1.363, 1.1.1.47, 1.1.1.49 | zwf;TM_1155 | -

Subsystem: Pentose phosphate pathway